One subsystem of AGORA2 Pseudomonas putida W619, a genome-scale metabolic model of Pseudomonas putida W619, version 2.01: 12 reactions and 13 genes.
Reactions are grouped by the subsystem they have in other AGORA2 strains.

1. 5aizc decarboxylase, EC 4.1.1.21
   5-amino-1-(5-phospho-D-ribosyl)imidazole-4-carboxylate + H+ -> 5-amino-1-(5-phospho-D-ribosyl)imidazole + CO2  (cytoplasm)
   Genes: (PPUTW619_RS00685 and PPUTW619_RS00690) or PPUTW619_RS00690 or PPUTW619_RS00685
   MetaNetX MNXR81638

2. Adenosine Deaminase, EC 3.5.4.4
   Adenosine + H2O + H+ -> Inosine + Ammonium  (cytoplasm)
   Genes: PPUTW619_RS23155
   Rhea 24411; KEGG R01560; MetaNetX MNXR95432

3. Purine-Nucleoside Phosphorylase (Inosine), EC 2.4.2.1, 2.4.2.15
   Inosine + phosphate <-> Hypoxanthine + alpha-D-Ribose 1-phosphate  (cytoplasm)
   Genes: PPUTW619_RS01545
   Rhea 27649; KEGG R01863; MetaNetX MNXR103347

4. Purine-Nucleoside Phosphorylase (Deoxyinosine), EC 2.4.2.1, 2.4.2.4
   Deoxyinosine + phosphate <-> 2-Deoxy-D-ribose 1-phosphate + Hypoxanthine  (cytoplasm)
   Genes: PPUTW619_RS01545
   Rhea 27753; KEGG R02748; MetaNetX MNXR103348

5. Purine-Nucleoside Phosphorylase (Deoxyadenosine), EC 2.4.2.1
   2-deoxyadenosine + phosphate <-> 2-Deoxy-D-ribose 1-phosphate + Adenine  (cytoplasm)
   Genes: PPUTW619_RS01545
   Rhea 27745; KEGG R02557; MetaNetX MNXR103344

6. Purine-Nucleoside Phosphorylase (Deoxyguanosine), EC 2.4.2.1, 2.4.2.4
   Deoxyguanosine + phosphate <-> 2-Deoxy-D-ribose 1-phosphate + Guanine  (cytoplasm)
   Genes: PPUTW619_RS01545
   Rhea 27741; KEGG R01969; MetaNetX MNXR103346

7. Guanine Deaminase, EC 3.5.4.3
   Guanine + H2O + H+ -> Ammonium + Xanthine  (cytoplasm)
   Genes: PPUTW619_RS18220 or PPUTW619_RS15430
   Rhea 14668; KEGG R01676; MetaNetX MNXR100464

8. xanthine phosphoribosyltransferase, EC 2.4.2.22, 2.4.2.8
   5-Phospho-alpha-D-ribose 1-diphosphate + Xanthine -> Diphosphate + Xanthosine 5-phosphate  (cytoplasm)
   Genes: PPUTW619_RS22445 or PPUTW619_RS01025
   KEGG R02142; MetaNetX MNXR105243

9. Xanthine:NAD+ Oxidoreductase, EC 1.17.1.4
   H2O + NAD+ + Xanthine -> H+ + NADH + Urate  (cytoplasm)
   Genes: PPUTW619_RS14430 or (PPUTW619_RS18210 and PPUTW619_RS18205 and PPUTW619_RS18205)
   MetaNetX MNXR5348

10. Purine-Nucleoside Phosphorylase (Guanosine), EC 2.4.2.1, 2.4.2.15
   Guanosine + phosphate <-> Guanine + alpha-D-Ribose 1-phosphate  (cytoplasm)
   Genes: PPUTW619_RS01545
   Rhea 13236; KEGG R02147; MetaNetX MNXR103345

11. adenosine hydrolase, EC 3.2.2.8
   Adenosine + H2O -> Adenine + D-ribose  (cytoplasm)
   Genes: PPUTW619_RS09955
   MetaNetX MNXR68287

12. 5-Nucleotidase (IMP), EC 3.1.3.5, 3.1.3.99
   H2O + IMP -> Inosine + phosphate  (cytoplasm)
   Genes: PPUTW619_RS10470
   Rhea 27721; KEGG R01126; MetaNetX MNXR102030

Subsystem: Purine catabolism